Glutathione metabolism in Bifidobacterium breve MCC 0476
Subsystem of AGORA2 Bifidobacterium breve MCC 0476, a genome-scale metabolic model of Bifidobacterium breve MCC 0476, version 2.01. It holds 4 reactions and 2 genes.

1. Alanyl Aminopeptidase (Cys-Gly) (AMPTASECG), EC 3.4.11.1, 3.4.11.2, 3.4.11.23, 3.4.13.-, 3.4.13.18
   L-cysteinylglycine + Water => L-cysteine + Glycine  (cytosol)
   Genes: BBM0476_RS01170 or BBM0476_RS00120

2. Gamma-Glutamylcysteine Synthetase (GLUCYS), EC 6.3.2.2
   ATP + L-cysteine + L-glutamate => ADP + gamma-L-Glutamyl-L-cysteine + proton + hydrogenphosphate  (cytosol)

3. Glutathione Synthetase (GTHS), EC 6.3.2.3
   ATP + gamma-L-Glutamyl-L-cysteine + Glycine => ADP + Reduced glutathione + proton + hydrogenphosphate  (cytosol)

4. Gamma-glutamyltransferase (GGTA), EC 2.3.2.2
   L-cysteinylglycine + L-glutamate => Reduced glutathione + Water  (cytosol)

Genes: BBM0476_RS01170, BBM0476_RS00120